One subsystem of Path2Models BMID000000141613, a genome-scale metabolic model of Thermoanaerobacter wiegelii Rt8.B1: 18 reactions and 15 genes.
The model assigns no subsystems; reactions are grouped by the KEGG pathway of their KEGG reaction, so a group may be only a fragment of its pathway. Arrows are two-way because the pipeline did not curate directions.

- H(+) + 2 pyruvate <-> CO(2) + 2-acetyllactate in the intracellular. pyruvate:pyruvate acetaldehydetransferase (decarboxylating) (EC 2.2.1.6, 4.1.3.18), encoded by Thewi_0013 or Thewi_0020.
- H(+) + 2-acetyllactate + NADPH <-> NADP(+) + 2,3-dihydroxy-3-methylbutanoate in the intracellular. 2,3-Dihydroxy-3-methylbutanoate:NADP+ oxidoreductase (isomerizing) (EC 1.1.1.86), encoded by Thewi_0014.
- 2,3-dihydroxy-3-methylbutanoate <-> H2O + 3-methyl-2-oxobutanoate in the intracellular. 2,3-Dihydroxy-3-methylbutanoate hydro-lyase (EC 4.2.1.9), encoded by Thewi_0019 or Thewi_1725.
- 3-methyl-2-oxobutanoate + L-glutamate <-> L-valine zwitterion + 2-oxoglutarate in the intracellular. L-Valine:2-oxoglutarate aminotransferase (EC 2.6.1.42, 2.6.1.6), encoded by Thewi_1022 or Thewi_2187.
- (6R)-5,10-methylenetetrahydrofolate + H2O + 3-methyl-2-oxobutanoate <-> (6S)-5,6,7,8-tetrahydrofolate + 2-dehydropantoate in the intracellular. 5,10-Methylenetetrahydrofolate:3-methyl-2-oxobutanoate hydroxymethyltransferase (EC 2.1.2.11), encoded by Thewi_0542.
- H(+) + L-aspartate(1-) <-> CO(2) + beta-alanine zwitterion in the intracellular. L-aspartate 1-carboxy-lyase (beta-alanine-forming) (EC 4.1.1.11, 4.1.1.15), encoded by Thewi_0540.
- H(+) + diphosphate(3-) + AMP + (R)-pantothenate <-> beta-alanine zwitterion + ATP + (R)-pantoate in the intracellular. (R)-Pantoate:beta-alanine ligase (AMP-forming) (EC 6.3.2.1), encoded by Thewi_0541.
- H2O + (R)-pantothenate <-> beta-alanine zwitterion + (R)-pantoate in the intracellular. Pantothenate amidohydrolase (EC 3.5.1.22), encoded by Thewi_0541.
- H(+) + N-[(R)-4-phosphonatopantothenoyl]-L-cysteinate <-> CO(2) + D-pantetheine 4'-phosphate in the intracellular. N-[(R)-4'-Phosphopantothenoyl]-L-cysteine carboxy-lyase (EC 4.1.1.36), encoded by Thewi_1462.
- H(+) + D-pantetheine 4'-phosphate + ADP <-> pantetheine + ATP in the intracellular. ATP:pantothenate 4'-phosphotransferase (EC 2.7.1.33, 2.7.1.34), encoded by Thewi_2322.
- H(+) + ATP + D-pantetheine 4'-phosphate <-> diphosphate(3-) + 3'-dephospho-CoA(2-) in the intracellular. ATP:pantetheine-4'-phosphate adenylyltransferase (EC 2.7.7.3), encoded by Thewi_1440.
- H(+) + CoA + ADP <-> ATP + 3'-dephospho-CoA(2-) in the intracellular. ATP:dephospho-CoA 3'-phosphotransferase (EC 2.7.1.24), encoded by Thewi_0962.
- H2O + 3'-dephospho-CoA(2-) <-> 2 H(+) + AMP + D-pantetheine 4'-phosphate in the intracellular. Dephospho-CoA nucleotidohydrolase (EC 3.6.1.9), encoded by Thewi_1440.
- H(+) + diphosphate(3-) + AMP + N-[(R)-4-phosphonatopantothenoyl]-L-cysteinate <-> ATP + (R)-4'-phosphopantothenate + L-cysteine zwitterion in the intracellular. (R)-4'-Phosphopantothenate:L-cysteine ligase (EC 6.3.2.5), encoded by Thewi_1462.
- (R)-4'-phosphopantothenate + L-cysteine zwitterion + CTP(3-) <-> H(+) + diphosphate(3-) + CMP + N-[(R)-4-phosphonatopantothenoyl]-L-cysteinate in the intracellular. (R)-4'-Phosphopantothenate:L-cysteine ligase (EC 6.3.2.5), encoded by Thewi_1462.
- H(+) + N-[(R)-4-phosphonatopantothenoyl]-L-cysteinate + ADP <-> ATP + N-[(R)-pantothenoyl]-L-cysteinate in the intracellular. ATP:pantothenate 4'-phosphotransferase (EC 2.7.1.33), encoded by Thewi_2322.
- H(+) + (R)-4'-phosphopantothenate + ADP <-> ATP + (R)-pantothenate in the intracellular. ATP:pantothenate 4'-phosphotransferase (EC 2.7.1.33), encoded by Thewi_2322.
- CoA + apo-[acyl-carrier protein] <-> adenosine 3',5'-bisphosphate + holo-[acyl-carrier protein] in the intracellular. CoA:apo-[acyl-carrier-protein] pantetheinephosphotransferase (EC 2.7.8.-, 2.7.8.7), encoded by Thewi_2074.

Genes: Thewi_1022, Thewi_2187, Thewi_0019, Thewi_1725, Thewi_0013, Thewi_0020, Thewi_0541, Thewi_0540, Thewi_0962, Thewi_2074, Thewi_2322, Thewi_1462, Thewi_0542, Thewi_0014, Thewi_1440

Subsystem: Pantothenate and CoA biosynthesis